Pyrimidine Catabolism in Homo sapiens
Subsystem of Homo sapiens (matthiaskoenig/cy3sbml), a genome-scale metabolic model of Homo sapiens. It holds 8 reactions and 7 genes.

- Phosphate + Thymidine <-> 2-Deoxy-D-ribose 1-phosphate + Thymine in the cytosol. Thymidine phosphorylase (EC 2.4.2.2, 2.4.2.4), encoded by TYMP.
- 2-Deoxy-D-ribose 1-phosphate + H2O -> Deoxyribose C5H10O4 + Phosphate in the cytosol. 2-deoxy-D-ribose 1-phosphate phosphorylase, no gene assigned.
- CMP + H2O -> Cytidine + Phosphate in the cytosol. 5'-nucleotidase (CMP) (EC 3.1.3.5, 3.1.3.91), encoded by NT5C3A.
- H2O + UMP -> Phosphate + Uridine in the cytosol. 5'-nucleotidase (UMP) (EC 3.1.3.5), encoded by NT5C3A.
- Phosphate + Uridine <-> Alpha-D-Ribose 1-phosphate + Uracil in the cytosol. Pyrimidine-nucleoside phosphorylase (uracil) (EC 2.4.2.2, 2.4.2.3), encoded by UPP1 or UPP2.
- 5,6-dihydrouracil + NADP+ <-> H+ + NADPH + Uracil in the cytosol. Dihydrouracil dehydrogenase (NADP) (EC 1.3.1.2), encoded by DPYD.
- 5,6-dihydrouracil + H2O -> N-Carbamoyl-beta-alanine + H+ in the cytosol. Dihydropyrimidinase (5,6-dihydrouracil) (EC 3.5.2.2), encoded by DPYSL2.
- N-Carbamoyl-beta-alanine + H2O + 2 H+ -> Beta-Alanine + CO2 + Ammonium in the cytosol. B-ureidopropionase (EC 3.5.1.6), encoded by UPB1.